blankName (saracardoso/Metabolic_Models): Propanoate metabolism
Organism: Homo sapiens
21 reactions and 45 genes.

reaction | equation | compartment | EC | gene rule | PMID
MAR00153 | ATP + CoA + propanoate → AMP + PPi + propanoyl-CoA | cytosol | 6.2.1.17, 6.2.1.1, 3.1.2.2 | ACSS3 or ACSS2 or ACSS1 | 11013297, 11013297, 10843999, 11150295, 1924964, 2009071, 7341659 Closed in the default model.
MAR04331 | AMP + H+ + propanoyl-CoA → CoA + propinol adenylate | cytosol | 6.2.1.17, 6.2.1.1 | ACSS3 or ACSS2 or ACSS1 | 10843999, 1924964, 2009071, 2884217, 7341659 Closed in the default model.
MAR08078 | H2O + OAA + propanoyl-CoA → 2-methylcitrate + CoA + H+ | cytosol | - | - | -
MAR03800 | 2-oxobutyrate + CoA + NAD+ → CO2 + NADH + propanoyl-CoA | mitochondria | 1.2.7.2 | BCKDHB and DLD and DBT and BCKDHA | 2649080, 283398, 3718468, 9381974
MAR03212 | FAD + propanoyl-CoA → acrylyl-CoA + FADH2 | mitochondria | 1.3.99.3 | ACAD10 or ACADM or ACADS or ACAD8 or ACAD9 or ACADSB or ACAD11 | - Closed in the default model.
MAR03797 | AMP + PPi + propanoyl-CoA → ATP + CoA + propanoate | mitochondria | 6.2.1.17 | ACSS3 or ACSS2 or ACSS1 | 10843999, 11150295, 1924964, 2009071, 7341659 Closed in the default model.
MAR04460 | ATP + H+ + propanoate → PPi + propinol adenylate | mitochondria | 6.2.1.1, 6.2.1.17 | ACSS3 or ACSS2 or ACSS1 | 10843999, 1924964, 2009071, 2884217, 7341659 Closed in the default model.
MAR11486: Formation of 2-Methyl-3-Oxo-Valeryl Coa | 2 propanoyl-CoA ⇌ CoA + 2-Methyl-3-Oxo-Valeryl Coenzyme A | mitochondria | 2.3.1.9 | ACAT1 | -
MAR11487: Formation of 2-Methyl-3-Oxo-Valerate | H2O + 2-Methyl-3-Oxo-Valeryl Coenzyme A → CoA + H+ + 2-Methyl-3-Oxo-Valerate | mitochondria | - | - | -
MAR04105 | H+ + malonyl-CoA → acetyl-CoA + CO2 | cytosol | 4.1.1.9 | MLYCD | 101148, 10455107, 15003260, 4180063, 4731972, 5578610, 9869665 Closed in the default model.
MAR04106 | H+ + malonyl-CoA → acetyl-CoA + CO2 | mitochondria | 4.1.1.9 | MLYCD | 101148, 10455107, 15003260, 4180063, 4731972, 5578610, 9869665 Closed in the default model.
MAR04107 | H+ + malonyl-CoA → acetyl-CoA + CO2 | peroxisome | 4.1.1.9 | MLYCD | 101148, 10455107, 15003260, 4180063, 4731972, 5578610, 9869665 Closed in the default model.
MAR04459 | ATP + H+ + propanoate → PPi + propinol adenylate | cytosol | 6.2.1.1, 6.2.1.17 | ACSS3 or ACSS2 or ACSS1 | 10843999, 1924964, 2009071, 2884217, 7341659 Closed in the default model.
MAR04464 | acetoacetate + H+ → acetone + CO2 | mitochondria | 4.1.1.4 | - | 4076528, 4624981, 963888 Closed in the default model.
MAR04741 | 3-hydroxypropionyl-CoA + H2O → CoA + H+ + hydracrylate | mitochondria | 3.1.2.4 | HIBCH | 10989434, 8188708, 8824301
MAR04497 | hydracrylate + NAD+ → 3-oxopropanoate + H+ + NADH | mitochondria | 1.1.1.59 | DHCR24 | 13672942 Closed in the default model.
MAR04282 | 3-oxopropanoate + CoA + NAD+ → acetyl-CoA + CO2 + NADH | mitochondria | 1.2.1.18, 1.2.1.27 | ALDH6A1 | 10989432, 1527093, 2768248, 4285894 Closed in the default model.
MAR09803 | 2 H+ + malonyl-CoA + NADPH → H2O + NADP+ + 3-oxopropionyl-CoA | mitochondria | - | - | - Closed in the default model.
MAR09804 | 3-hydroxypropionyl-CoA + NADP+ → H+ + NADPH + 3-oxopropionyl-CoA | mitochondria | 1.1.1.- | HSD17B14 or HSD3B7 or DHRS2 or HTATIP2 or RDH10 or MDH1B or RDH12 or CBR4 or CTBP1 or RDH13 or BDH2 or HSD11B1L or SDR9C7 or SDR16C5 or HSD11B2 or SDR42E2 or SDR42E1 or WWOX or AKR1C1 or ADH5 or AKR1B10 or HSD17B11 or AKR1C4 or HSD17B8 or AKR1B15 or RDH14 | - Closed in the default model.
MAR11394: Acetate Coenzyme A Ligase (ADP-Forming) | ATP + CoA + propanoate → ADP + Pi + propanoyl-CoA | cytosol | 6.2.1.13 | ACSS2 | 10843999 Closed in the default model.
MAR11489: Formation of 2-Methyl-3-Hydroxy-Valerate | H+ + NADH + 2-Methyl-3-Oxo-Valerate ⇌ NAD+ + 2-Methyl-3-Hydroxy-Valerate | cytosol | - | - | -

Genes: ACSS3, ACSS2, ACSS1, ACAD10, ACADM, ACADS, ACAD8, ACAD9, ACADSB, ACAD11, BCKDHB, DLD, DBT, BCKDHA, MLYCD, ALDH6A1, DHCR24, HIBCH, HSD17B14, HSD3B7, DHRS2, HTATIP2, RDH10, MDH1B, RDH12, CBR4, CTBP1, RDH13, BDH2, HSD11B1L, SDR9C7, SDR16C5, HSD11B2, SDR42E2, SDR42E1, WWOX, AKR1C1, ADH5, AKR1B10, HSD17B11, AKR1C4, HSD17B8, AKR1B15, RDH14, ACAT1